One subsystem of KBase model GCF_000828475.1, a genome-scale metabolic model of Methyloceanibacter caenitepidi: 7 reactions and 8 genes.
The model file names no subsystems; reactions are grouped by the subsystem or pathway that their identifiers have in BiGG, VMH, KEGG or MetaCyc, so a group may be only a fragment of its pathway.

reaction | equation | compartment | EC | gene rule | PMID
phosphate:oxaloacetate carboxy-lyase (adding phosphate;phosphoenolpyruvate-forming) | Phosphate + Oxaloacetate + H+ <-> H2O + CO2 + Phosphoenolpyruvate | cytosol | 4.1.1.31 | GL4_RS16340 | -
ATP:pyruvate,phosphate phosphotransferase | ATP + Phosphate + Pyruvate <-> PPi + AMP + Phosphoenolpyruvate + 2 H+ | cytosol | 2.7.9.1 | GL4_RS05040 | -
(S)-Lactate:ferricytochrome-c 2-oxidoreductase | 2 Cytochrome c3+ + L-Lactate <-> Pyruvate + 2 H+ + 2 Cytochrome c2+ | cytosol | 1.1.2.3 | GL4_RS13095 | -
ATP:pyruvate,water phosphotransferase | H2O + ATP + Pyruvate -> Phosphate + AMP + Phosphoenolpyruvate + 3 H+ | cytosol | 2.7.9.2 | GL4_RS06120 | -
Acetyl phosphate phosphohydrolase | H2O + Acetylphosphate -> Phosphate + Acetate + H+ | cytosol | 3.6.1.7 | GL4_RS10945 | -
(R)-S-Lactoylglutathione hydrolase | H2O + (R)-S-Lactoylglutathione -> GSH + H+ + D-Lactate | cytosol | 3.1.2.6 | GL4_RS00090 | -
(R)-S-Lactoylglutathione methylglyoxal-lyase (isomerizing) | (R)-S-Lactoylglutathione <-> GSH + 2-Oxopropanal | cytosol | 4.4.1.5 | GL4_RS05030 and GL4_RS09785 | -

Genes: GL4_RS06120, GL4_RS16340, GL4_RS13095, GL4_RS05040, GL4_RS10945, GL4_RS00090, GL4_RS05030, GL4_RS09785

Subsystem: Pyruvate metabolism